One subsystem of AGORA2 Bacteroides vulgatus ERR2221254, a genome-scale metabolic model of Bacteroides vulgatus ERR2221254, version 2.01: 20 reactions and 21 genes.

1. aspartate kinase, irreversible
   L-aspartate + ATP → 4-Phospho-L-aspartate + ADP  (cytosol)
   Genes: ERR2221254.contigs.RAST.CDS.3929 or ERR2221254.contigs.RAST.CDS.2123 or ERR2221254.contigs.RAST.CDS.2225

2. aspartate-semialdehyde dehydrogenase, EC 1.2.1.11
   L-Aspartate 4-semialdehyde + Nicotinamide adenine dinucleotide phosphate + hydrogenphosphate ⇌ 4-Phospho-L-aspartate + proton + Nicotinamide adenine dinucleotide phosphate - reduced  (cytosol)
   Genes: ERR2221254.contigs.RAST.CDS.2175

3. Choline sulfate sulfohydrolase, EC 3.1.6.6
   Choline sulfate + Water → Choline + proton + sulfate  (cytosol)
   Genes: ERR2221254.contigs.RAST.CDS.3123

4. glycerate dehydrogenase, EC 1.1.1.29
   proton + 3-hydroxypyruvate + Nicotinamide adenine dinucleotide - reduced ⇌ D-glycerate + Nicotinamide adenine dinucleotide  (cytosol)
   Genes: ERR2221254.contigs.RAST.CDS.1695 or ERR2221254.contigs.RAST.CDS.494

5. Glycerate dehydrogenase (NADP), EC 1.1.1.79, 1.1.1.81
   proton + 3-hydroxypyruvate + Nicotinamide adenine dinucleotide phosphate - reduced ⇌ D-glycerate + Nicotinamide adenine dinucleotide phosphate  (cytosol)
   Genes: ERR2221254.contigs.RAST.CDS.494 or ERR2221254.contigs.RAST.CDS.1695

6. homoserine dehydrogenase (NADH), EC 1.1.1.3
   L-homoserine + Nicotinamide adenine dinucleotide ⇌ L-Aspartate 4-semialdehyde + proton + Nicotinamide adenine dinucleotide - reduced  (cytosol)
   Genes: ERR2221254.contigs.RAST.CDS.2123

7. homoserine dehydrogenase (NADPH), EC 1.1.1.3
   L-homoserine + Nicotinamide adenine dinucleotide phosphate ⇌ L-Aspartate 4-semialdehyde + proton + Nicotinamide adenine dinucleotide phosphate - reduced  (cytosol)
   Genes: ERR2221254.contigs.RAST.CDS.2123

8. homoserine kinase, EC 2.7.1.39
   ATP + L-homoserine → ADP + proton + O-phosphonato-L-homoserine(2-)  (cytosol)

9. Threonine Synthase, EC 4.2.3.1
   Water + O-phosphonato-L-homoserine(2-) → hydrogenphosphate + L-threonine  (cytosol)
   Genes: ERR2221254.contigs.RAST.CDS.2125

10. Threonine aldolase
   L-threonine → Acetaldehyde + Glycine  (cytosol)
   Genes: ERR2221254.contigs.RAST.CDS.3094

11. glycine-cleavage complex, EC 1.4.4.2
   Glycine + proton + Lipoylprotein → S-Aminomethyldihydrolipoylprotein + Carbon dioxide  (cytosol)
   Genes: ERR2221254.contigs.RAST.CDS.76

12. glycine cleavage complex, EC 2.1.2.10
   S-Aminomethyldihydrolipoylprotein + 5,6,7,8-Tetrahydrofolate → Dihydrolipolprotein + 5,10-Methylenetetrahydrofolate + Ammonium  (cytosol)
   Genes: ERR2221254.contigs.RAST.CDS.3169 and ERR2221254.contigs.RAST.CDS.995

13. glycine-cleavage complex, EC 1.8.1.4
   Dihydrolipolprotein + Nicotinamide adenine dinucleotide → proton + Lipoylprotein + Nicotinamide adenine dinucleotide - reduced  (cytosol)
   Genes: ERR2221254.contigs.RAST.CDS.2663 or (ERR2221254.contigs.RAST.CDS.995 and ERR2221254.contigs.RAST.CDS.76) or unknown genes and ERR2221254.contigs.RAST.CDS.995)

14. Glycine Hydroxymethyltransferase, Reversible, EC 2.1.2.1
   L-serine + 5,6,7,8-Tetrahydrofolate ⇌ Glycine + Water + 5,10-Methylenetetrahydrofolate  (cytosol)
   Genes: ERR2221254.contigs.RAST.CDS.1630

15. glycine C-acetyltransferase, EC 2.3.1.29
   Acetyl-CoA + Glycine ⇌ L-2-amino-3-oxobutanoic acid + Coenzyme A  (cytosol)
   Genes: ERR2221254.contigs.RAST.CDS.2855

16. L-threonine dehydrogenase, EC 1.1.1.103
   Nicotinamide adenine dinucleotide + L-threonine → L-2-amino-3-oxobutanoic acid + proton + Nicotinamide adenine dinucleotide - reduced  (cytosol)
   Genes: ERR2221254.contigs.RAST.CDS.2854

17. L-Threonine Deaminase, EC 4.3.1.19
   L-threonine → 2-Oxobutanoate + Ammonium  (cytosol)
   Genes: ERR2221254.contigs.RAST.CDS.114

18. 3-Phospho-D-glycerateNAD+ 2-oxidoreductase, EC 1.1.1.95
   3-Phospho-D-glycerate + Nicotinamide adenine dinucleotide ⇌ 3-phosphonatooxypyruvate(3-) + proton + Nicotinamide adenine dinucleotide - reduced  (cytosol)
   Genes: ERR2221254.contigs.RAST.CDS.231 or ERR2221254.contigs.RAST.CDS.2206

19. Phosphoserine Transaminase, EC 2.6.1.52
   3-phosphonatooxypyruvate(3-) + L-glutamate → 2-Oxoglutarate + O-Phospho-L-serine  (cytosol)
   Genes: ERR2221254.contigs.RAST.CDS.2205

20. Phosphoserine Phosphatase (L-Serine), EC 3.1.3.3
   Water + O-Phospho-L-serine → hydrogenphosphate + L-serine  (cytosol)
   Genes: ERR2221254.contigs.RAST.CDS.1496

Subsystem: Glycine, serine, alanine, and threonine metabolism